One subsystem of AGORA2 Salmonella enterica subsp enterica serovar Dublin str UC16, a genome-scale metabolic model of Salmonella enterica subsp enterica serovar Dublin str UC16, version 2.01: 15 reactions and 17 genes.

reaction | equation | compartment | EC | gene rule | PMID
3,4-Dihydroxy-2-butanone-4-phosphate synthase | D-ribulose 5-phosphate(2-) -> 3,4-dihydroxy-2-butanone 4-phosphate + Formate + H+ | cytosol | 4.1.99.12 | 1192688.3.1020_6.peg | -
riboflavin synthase | 4-(1-D-Ribitylamino)-5-aminouracil + 3,4-dihydroxy-2-butanone 4-phosphate -> 6,7-Dimethyl-8-(1-D-ribityl)lumazine + 2 H2O + phosphate | cytosol | 2.5.1.9 | 1192688.3.202_8.peg | -
riboflavin synthase | 2 6,7-Dimethyl-8-(1-D-ribityl)lumazine -> 4-(1-D-Ribitylamino)-5-aminouracil + Riboflavin | cytosol | 2.5.1.9 | 1192688.3.4801_10.peg | -
CTP:riboflavin 5-phosphotransferase | CTP + Riboflavin <-> CDP + FMN + H+ | cytosol | - | WP_000706458.1 | -
Acid Phosphatase (FMN) | FMN + H2O -> phosphate + Riboflavin | cytosol | 3.1.3.2 | WP_000985575.1 or WP_000217910.1 | -
Riboflavin Kinase | ATP + Riboflavin -> ADP + FMN + H+ | cytosol | 2.7.1.26 | 1192688.3.3522_17_19.peg | -
FMN Adenylyltransferase | ATP + FMN + H+ -> FAD + Diphosphate | cytosol | 2.7.7.2 | 1192688.3.3522_17_19.peg | -
diaminohydroxyphosphoribosylaminopryrimidine deaminase (25drapp) | 2,5-Diamino-6-(ribosylamino)-4-(3H)-pyrimidinone 5-phosphate + H2O + H+ -> 5-Amino-6-(5-phosphoribosylamino)uracil + Ammonium | cytosol | 3.5.4.26 | 1192688.3.201_2_5.peg | -
5-amino-6-(5-phosphoribosylamino)uracil reductase | 5-Amino-6-(5-phosphoribosylamino)uracil + H+ + NADPH -> 5-Amino-6-(5-phosphoribitylamino)uracil + NADP+ | cytosol | 1.1.1.193 | 1192688.3.201_2_5.peg | -
pyrimidine phosphatase | 5-Amino-6-(5-phosphoribitylamino)uracil + H2O -> 4-(1-D-Ribitylamino)-5-aminouracil + phosphate | cytosol | 3.1.3.- | - | -
Ferroxidase | 4 Fe2+ + 4 H+ + O2 -> 4 Fe3+ + 2 H2O | cytosol | 1.16.3.1 | A670_RS24315 | -
GTP cyclohydrolase II | GTP + 3 H2O -> 2,5-Diamino-6-hydroxy-4-(5-phosphoribosylamino)-pyrimidine + Formate + 2 H+ + Diphosphate | cytosol | 3.5.4.25 | 1192688.3.3848.peg | -
diaminohydroxyphosphoribosylaminopyrimidine deaminase | 2,5-Diamino-6-hydroxy-4-(5-phosphoribosylamino)-pyrimidine + H2O + H+ -> 5-Amino-6-(5-phosphoribosylamino)uracil + Ammonium | cytosol | 3.5.4.26 | A670_RS15095 and A670_RS15095 | -
GTP diphosphokinase | ATP + GTP -> AMP + Guanosine 3-diphosphate 5-triphosphate + H+ | cytosol | 2.7.6.5 | A670_RS12135 or A670_RS23490 | -
5-Nucleotidase (dTMP) | H2O + NMN -> phosphate + N-Ribosylnicotinamide | cytosol | 3.1.3.35, 3.1.3.5, 3.1.3.89 | (A670_RS08540 or A670_RS24745 or A670_RS08135) or A670_RS25555 | -

Subsystem: Vitamin B2 metabolism